Pathway: Fatty acid metabolism - Streptomyces alfalfae
KEGG pathway ssia01212
Organism: Streptomyces alfalfae (Prokaryotes > Bacteria > Actinomycetota > Streptomyces)
Derived from the reference map by orthology, which does not show that the pathway is active here.
Class: Pathway map

[beta-Oxidation (module M00087, complete in this genome)]
1. Palmitoyl-CoA => trans-Hexadec-2-enoyl-CoA. Palmitoyl-CoA + FAD <=> trans-Hexadec-2-enoyl-CoA + FADH2 (R01279, EC 1.3.3.6, 1.3.8.7, 1.3.8.8). Catalysed by acyl-CoA oxidase: A7J05_34085; acyl-CoA dehydrogenase: A7J05_03795, A7J05_33345, A7J05_34605; long-chain-acyl-CoA dehydrogenase: A7J05_05280, A7J05_23390.
2. trans-Hexadec-2-enoyl-CoA <=> (S)-3-Hydroxyhexadecanoyl-CoA. (S)-3-Hydroxyhexadecanoyl-CoA <=> trans-Hexadec-2-enoyl-CoA + H2O (R04738, EC 4.2.1.17). Catalysed by enoyl-CoA hydratase: A7J05_11550; 3-hydroxyacyl-CoA dehydrogenase / enoyl-CoA hydratase / 3-hydroxybutyryl-CoA epimerase: A7J05_05270.
3. (S)-3-Hydroxyhexadecanoyl-CoA <=> 3-Oxopalmitoyl-CoA. (S)-3-Hydroxyhexadecanoyl-CoA + NAD+ <=> 3-Oxopalmitoyl-CoA + NADH + H+ (R04737, EC 1.1.1.35). Catalysed by 3-hydroxyacyl-CoA dehydrogenase / enoyl-CoA hydratase / 3-hydroxybutyryl-CoA epimerase: A7J05_05270.
4. 3-Oxopalmitoyl-CoA <=> Tetradecanoyl-CoA + Acetyl-CoA. Tetradecanoyl-CoA + Acetyl-CoA <=> CoA + 3-Oxopalmitoyl-CoA (R03991, EC 2.3.1.16). Catalysed by acetyl-CoA acyltransferase: A7J05_05490, A7J05_25225, A7J05_08885, A7J05_25330.
5. Tetradecanoyl-CoA => trans-Tetradec-2-enoyl-CoA. Tetradecanoyl-CoA + FAD <=> trans-Tetradec-2-enoyl-CoA + FADH2 (R03990, EC 1.3.3.6, 1.3.8.7, 1.3.8.8). Catalysed by acyl-CoA oxidase: A7J05_34085; acyl-CoA dehydrogenase: A7J05_03795, A7J05_33345, A7J05_34605; long-chain-acyl-CoA dehydrogenase: A7J05_05280, A7J05_23390.
6. trans-Tetradec-2-enoyl-CoA <=> (S)-3-Hydroxytetradecanoyl-CoA. (S)-3-Hydroxytetradecanoyl-CoA <=> trans-Tetradec-2-enoyl-CoA + H2O (R04740, EC 4.2.1.17). Catalysed by enoyl-CoA hydratase: A7J05_11550; 3-hydroxyacyl-CoA dehydrogenase / enoyl-CoA hydratase / 3-hydroxybutyryl-CoA epimerase: A7J05_05270.
7. (S)-3-Hydroxytetradecanoyl-CoA <=> 3-Oxotetradecanoyl-CoA. (S)-3-Hydroxytetradecanoyl-CoA + NAD+ <=> 3-Oxotetradecanoyl-CoA + NADH (R04739, EC 1.1.1.35). Catalysed by 3-hydroxyacyl-CoA dehydrogenase / enoyl-CoA hydratase / 3-hydroxybutyryl-CoA epimerase: A7J05_05270.
8. 3-Oxotetradecanoyl-CoA <=> Lauroyl-CoA + Acetyl-CoA. Lauroyl-CoA + Acetyl-CoA <=> CoA + 3-Oxotetradecanoyl-CoA (R03858, EC 2.3.1.16). Catalysed by acetyl-CoA acyltransferase: A7J05_05490, A7J05_25225, A7J05_08885, A7J05_25330.
9. Lauroyl-CoA => 2-trans-Dodecenoyl-CoA. Lauroyl-CoA + FAD <=> 2-trans-Dodecenoyl-CoA + FADH2 (R03857, EC 1.3.3.6, 1.3.8.7, 1.3.8.8). Catalysed by acyl-CoA oxidase: A7J05_34085; acyl-CoA dehydrogenase: A7J05_03795, A7J05_33345, A7J05_34605; long-chain-acyl-CoA dehydrogenase: A7J05_05280, A7J05_23390.
10. 2-trans-Dodecenoyl-CoA <=> (S)-3-Hydroxydodecanoyl-CoA. (S)-3-Hydroxydodecanoyl-CoA <=> 2-trans-Dodecenoyl-CoA + H2O (R04170, EC 4.2.1.17). Catalysed by enoyl-CoA hydratase: A7J05_11550; 3-hydroxyacyl-CoA dehydrogenase / enoyl-CoA hydratase / 3-hydroxybutyryl-CoA epimerase: A7J05_05270.
11. (S)-3-Hydroxydodecanoyl-CoA <=> 3-Oxododecanoyl-CoA. (S)-3-Hydroxydodecanoyl-CoA + NAD+ <=> 3-Oxododecanoyl-CoA + NADH + H+ (R04741, EC 1.1.1.35). Catalysed by 3-hydroxyacyl-CoA dehydrogenase / enoyl-CoA hydratase / 3-hydroxybutyryl-CoA epimerase: A7J05_05270.
12. 3-Oxododecanoyl-CoA <=> Decanoyl-CoA + Acetyl-CoA. Decanoyl-CoA + Acetyl-CoA <=> CoA + 3-Oxododecanoyl-CoA (R04742, EC 2.3.1.16). Catalysed by acetyl-CoA acyltransferase: A7J05_05490, A7J05_25225, A7J05_08885, A7J05_25330.
13. Decanoyl-CoA => trans-Dec-2-enoyl-CoA. Decanoyl-CoA + FAD <=> trans-Dec-2-enoyl-CoA + FADH2 (R04754, EC 1.3.3.6, 1.3.8.7, 1.3.8.8). Catalysed by acyl-CoA oxidase: A7J05_34085; acyl-CoA dehydrogenase: A7J05_03795, A7J05_33345, A7J05_34605; long-chain-acyl-CoA dehydrogenase: A7J05_05280, A7J05_23390.
14. trans-Dec-2-enoyl-CoA <=> (S)-Hydroxydecanoyl-CoA. (S)-Hydroxydecanoyl-CoA <=> trans-Dec-2-enoyl-CoA + H2O (R04744, EC 4.2.1.17). Catalysed by enoyl-CoA hydratase: A7J05_11550; 3-hydroxyacyl-CoA dehydrogenase / enoyl-CoA hydratase / 3-hydroxybutyryl-CoA epimerase: A7J05_05270.
15. (S)-Hydroxydecanoyl-CoA <=> 3-Oxodecanoyl-CoA. Reaction R04743. No gene is listed for this step.
16. 3-Oxodecanoyl-CoA <=> Octanoyl-CoA + Acetyl-CoA. Octanoyl-CoA + Acetyl-CoA <=> CoA + 3-Oxodecanoyl-CoA (R03778, EC 2.3.1.16). Catalysed by acetyl-CoA acyltransferase: A7J05_05490, A7J05_25225, A7J05_08885, A7J05_25330.
17. Octanoyl-CoA => trans-Oct-2-enoyl-CoA. Octanoyl-CoA + FAD <=> trans-Oct-2-enoyl-CoA + FADH2 (R03777, EC 1.3.3.6, 1.3.8.7, 1.3.8.8). Catalysed by acyl-CoA oxidase: A7J05_34085; acyl-CoA dehydrogenase: A7J05_03795, A7J05_33345, A7J05_34605; long-chain-acyl-CoA dehydrogenase: A7J05_05280, A7J05_23390.
18. trans-Oct-2-enoyl-CoA <=> (S)-3-Hydroxyoctanoyl-CoA. (S)-3-Hydroxyoctanoyl-CoA <=> trans-Oct-2-enoyl-CoA + H2O (R04746, EC 4.2.1.17). Catalysed by enoyl-CoA hydratase: A7J05_11550; 3-hydroxyacyl-CoA dehydrogenase / enoyl-CoA hydratase / 3-hydroxybutyryl-CoA epimerase: A7J05_05270.
19. (S)-3-Hydroxyoctanoyl-CoA <=> 3-Oxooctanoyl-CoA. (S)-3-Hydroxyoctanoyl-CoA + NAD+ <=> 3-Oxooctanoyl-CoA + NADH + H+ (R04745, EC 1.1.1.35). Catalysed by 3-hydroxyacyl-CoA dehydrogenase / enoyl-CoA hydratase / 3-hydroxybutyryl-CoA epimerase: A7J05_05270.
20. 3-Oxooctanoyl-CoA <=> Hexanoyl-CoA + Acetyl-CoA. Hexanoyl-CoA + Acetyl-CoA <=> CoA + 3-Oxooctanoyl-CoA (R04747, EC 2.3.1.16). Catalysed by acetyl-CoA acyltransferase: A7J05_05490, A7J05_25225, A7J05_08885, A7J05_25330.
21. Hexanoyl-CoA => trans-Hex-2-enoyl-CoA. Hexanoyl-CoA + FAD <=> trans-Hex-2-enoyl-CoA + FADH2 (R04751, EC 1.3.3.6, 1.3.8.7, 1.3.8.8). Catalysed by acyl-CoA oxidase: A7J05_34085; acyl-CoA dehydrogenase: A7J05_03795, A7J05_33345, A7J05_34605; long-chain-acyl-CoA dehydrogenase: A7J05_05280, A7J05_23390.
22. trans-Hex-2-enoyl-CoA <=> (S)-Hydroxyhexanoyl-CoA. (S)-Hydroxyhexanoyl-CoA <=> trans-Hex-2-enoyl-CoA + H2O (R04749, EC 4.2.1.17). Catalysed by enoyl-CoA hydratase: A7J05_11550; 3-hydroxyacyl-CoA dehydrogenase / enoyl-CoA hydratase / 3-hydroxybutyryl-CoA epimerase: A7J05_05270.
23. (S)-Hydroxyhexanoyl-CoA <=> 3-Oxohexanoyl-CoA. (S)-Hydroxyhexanoyl-CoA + NAD+ <=> 3-Oxohexanoyl-CoA + NADH + H+ (R04748, EC 1.1.1.35). Catalysed by 3-hydroxyacyl-CoA dehydrogenase / enoyl-CoA hydratase / 3-hydroxybutyryl-CoA epimerase: A7J05_05270.
24. 3-Oxohexanoyl-CoA <=> Butanoyl-CoA + Acetyl-CoA. Acetyl-CoA + Butanoyl-CoA <=> CoA + 3-Oxohexanoyl-CoA (R01177, EC 2.3.1.16, 2.3.1.9). Catalysed by acetyl-CoA C-acetyltransferase: A7J05_03635, A7J05_05275, A7J05_05490, A7J05_11850, A7J05_21315, A7J05_25225; acetyl-CoA acyltransferase: A7J05_05490, A7J05_25225, A7J05_08885, A7J05_25330.
25. Butanoyl-CoA <=> Crotonoyl-CoA. Butanoyl-CoA + FAD <=> FADH2 + Crotonoyl-CoA (R01175, EC 1.3.3.6, 1.3.8.7). Catalysed by acyl-CoA oxidase: A7J05_34085; acyl-CoA dehydrogenase: A7J05_03795, A7J05_33345, A7J05_34605.
26. Crotonoyl-CoA <=> (S)-3-Hydroxybutanoyl-CoA. (S)-3-Hydroxybutanoyl-CoA <=> Crotonoyl-CoA + H2O (R03026, EC 4.2.1.17). Catalysed by enoyl-CoA hydratase: A7J05_11550; 3-hydroxyacyl-CoA dehydrogenase / enoyl-CoA hydratase / 3-hydroxybutyryl-CoA epimerase: A7J05_05270.
27. (S)-3-Hydroxybutanoyl-CoA <=> Acetoacetyl-CoA. (S)-3-Hydroxybutanoyl-CoA + NAD+ <=> Acetoacetyl-CoA + NADH + H+ (R01975, EC 1.1.1.35). Catalysed by 3-hydroxyacyl-CoA dehydrogenase / enoyl-CoA hydratase / 3-hydroxybutyryl-CoA epimerase: A7J05_05270.
28. Acetoacetyl-CoA <=> Acetyl-CoA. 2 Acetyl-CoA <=> CoA + Acetoacetyl-CoA (R00238, EC 2.3.1.16, 2.3.1.9). Catalysed by acetyl-CoA C-acetyltransferase: A7J05_03635, A7J05_05275, A7J05_05490, A7J05_11850, A7J05_21315, A7J05_25225; acetyl-CoA acyltransferase: A7J05_05490, A7J05_25225, A7J05_08885, A7J05_25330.

[Fatty acid biosynthesis, initiation (module M00082, partly present)]
1. Acetyl-CoA => Malonyl-CoA. ATP + Acetyl-CoA + HCO3- <=> ADP + Orthophosphate + Malonyl-CoA (R00742, EC 6.4.1.2). Catalysed by acetyl-CoA/propionyl-CoA/long-chain acyl-CoA carboxylase, biotin carboxylase, biotin carboxyl carrier protein: A7J05_14010.
2. Malonyl-CoA => Malonyl-[acyl-carrier protein]. Malonyl-CoA + Acyl-carrier protein <=> CoA + Malonyl-[acyl-carrier protein] (R01626, EC 2.3.1.39). Catalysed by [acyl-carrier-protein] S-malonyltransferase: A7J05_24970.
3. From the substrate of step 1: Acetyl-CoA => Acetyl-[acyl-carrier protein]. Reaction R01624. No gene is listed for this step.
4. Acetyl-[acyl-carrier protein] + Malonyl-[acyl-carrier protein] => Acetoacetyl-[acp]. Acetyl-[acyl-carrier protein] + Malonyl-[acyl-carrier protein] <=> Acetoacetyl-[acp] + CO2 + Acyl-carrier protein (R04355, EC 2.3.1.179). Catalysed by 3-oxoacyl-[acyl-carrier-protein] synthase II: A7J05_03570, A7J05_12120, A7J05_13385, A7J05_16475, A7J05_16480, A7J05_21390, A7J05_24955, A7J05_34510.
Alternative to steps 3-4: Acetyl-CoA + Malonyl-[acyl-carrier protein] => Acetoacetyl-[acp]. Acetyl-CoA + Malonyl-[acyl-carrier protein] <=> Acetoacetyl-[acp] + CoA + CO2 (R10707, EC 2.3.1.180). Catalysed by 3-oxoacyl-[acyl-carrier-protein] synthase III: A7J05_00395, A7J05_00460, A7J05_02380, A7J05_05945, A7J05_08005, A7J05_13375, A7J05_16575, A7J05_24965, A7J05_36275, A7J05_36340.

[Further reactions]
Acetoacetyl-[acp] => (3R)-3-Hydroxybutanoyl-[acyl-carrier protein]. (3R)-3-Hydroxybutanoyl-[acyl-carrier protein] + NADP+ <=> Acetoacetyl-[acp] + NADPH + H+ (R04533, EC 1.1.1.100). Catalysed by 3-oxoacyl-[acyl-carrier protein] reductase: A7J05_00385, A7J05_02500, A7J05_05500, A7J05_07660, A7J05_16470, A7J05_27740, A7J05_27855, A7J05_30290, A7J05_31915, A7J05_36350.
Butyryl-[acp] + Malonyl-[acyl-carrier protein] => 3-Oxohexanoyl-[acp]. Butyryl-[acp] + Malonyl-[acyl-carrier protein] <=> 3-Oxohexanoyl-[acp] + CO2 + Acyl-carrier protein (R04952, EC 2.3.1.179). Catalysed by 3-oxoacyl-[acyl-carrier-protein] synthase II: A7J05_03570, A7J05_12120, A7J05_13385, A7J05_16475, A7J05_16480, A7J05_21390, A7J05_24955, A7J05_34510.
3-Oxohexanoyl-[acp] => (3R)-3-Hydroxyhexanoyl-[acyl-carrier protein]. (3R)-3-Hydroxyhexanoyl-[acyl-carrier protein] + NADP+ <=> 3-Oxohexanoyl-[acp] + NADPH + H+ (R04953, EC 1.1.1.100). Catalysed by 3-oxoacyl-[acyl-carrier protein] reductase: A7J05_00385, A7J05_02500, A7J05_05500, A7J05_07660, A7J05_16470, A7J05_27740, A7J05_27855, A7J05_30290, A7J05_31915, A7J05_36350.
Hexanoyl-[acp] + Malonyl-[acyl-carrier protein] => 3-Oxooctanoyl-[acp]. Hexanoyl-[acp] + Malonyl-[acyl-carrier protein] <=> 3-Oxooctanoyl-[acp] + CO2 + Acyl-carrier protein (R04957, EC 2.3.1.179). Catalysed by 3-oxoacyl-[acyl-carrier-protein] synthase II: A7J05_03570, A7J05_12120, A7J05_13385, A7J05_16475, A7J05_16480, A7J05_21390, A7J05_24955, A7J05_34510.
3-Oxooctanoyl-[acp] => (3R)-3-Hydroxyoctanoyl-[acyl-carrier protein]. (3R)-3-Hydroxyoctanoyl-[acyl-carrier protein] + NADP+ <=> 3-Oxooctanoyl-[acp] + NADPH + H+ (R04536, EC 1.1.1.100). Catalysed by 3-oxoacyl-[acyl-carrier protein] reductase: A7J05_00385, A7J05_02500, A7J05_05500, A7J05_07660, A7J05_16470, A7J05_27740, A7J05_27855, A7J05_30290, A7J05_31915, A7J05_36350.
Octanoyl-[acp] + Malonyl-[acyl-carrier protein] => 3-Oxodecanoyl-[acp]. Octanoyl-[acp] + Malonyl-[acyl-carrier protein] <=> 3-Oxodecanoyl-[acp] + CO2 + Acyl-carrier protein (R04960, EC 2.3.1.179). Catalysed by 3-oxoacyl-[acyl-carrier-protein] synthase II: A7J05_03570, A7J05_12120, A7J05_13385, A7J05_16475, A7J05_16480, A7J05_21390, A7J05_24955, A7J05_34510.
3-Oxodecanoyl-[acp] => (3R)-3-Hydroxydecanoyl-[acyl-carrier protein]. (3R)-3-Hydroxydecanoyl-[acyl-carrier protein] + NADP+ <=> 3-Oxodecanoyl-[acp] + NADPH (R04534, EC 1.1.1.100). Catalysed by 3-oxoacyl-[acyl-carrier protein] reductase: A7J05_00385, A7J05_02500, A7J05_05500, A7J05_07660, A7J05_16470, A7J05_27740, A7J05_27855, A7J05_30290, A7J05_31915, A7J05_36350.
Decanoyl-[acp] + Malonyl-[acyl-carrier protein] => 3-Oxododecanoyl-[acp]. Decanoyl-[acp] + Malonyl-[acyl-carrier protein] <=> 3-Oxododecanoyl-[acp] + CO2 + Acyl-carrier protein (R04963, EC 2.3.1.179). Catalysed by 3-oxoacyl-[acyl-carrier-protein] synthase II: A7J05_03570, A7J05_12120, A7J05_13385, A7J05_16475, A7J05_16480, A7J05_21390, A7J05_24955, A7J05_34510.
3-Oxododecanoyl-[acp] => (3R)-3-Hydroxydodecanoyl-[acyl-carrier protein]. (3R)-3-Hydroxydodecanoyl-[acyl-carrier protein] + NADP+ <=> 3-Oxododecanoyl-[acp] + NADPH + H+ (R04964, EC 1.1.1.100). Catalysed by 3-oxoacyl-[acyl-carrier protein] reductase: A7J05_00385, A7J05_02500, A7J05_05500, A7J05_07660, A7J05_16470, A7J05_27740, A7J05_27855, A7J05_30290, A7J05_31915, A7J05_36350.
Dodecanoyl-[acyl-carrier protein] + Malonyl-[acyl-carrier protein] => 3-Oxotetradecanoyl-[acp]. Dodecanoyl-[acyl-carrier protein] + Malonyl-[acyl-carrier protein] <=> 3-Oxotetradecanoyl-[acp] + CO2 + Acyl-carrier protein (R04726, EC 2.3.1.179). Catalysed by 3-oxoacyl-[acyl-carrier-protein] synthase II: A7J05_03570, A7J05_12120, A7J05_13385, A7J05_16475, A7J05_16480, A7J05_21390, A7J05_24955, A7J05_34510.
3-Oxotetradecanoyl-[acp] => (3R)-3-Hydroxytetradecanoyl-[acyl-carrier protein]. (3R)-3-Hydroxytetradecanoyl-[acyl-carrier protein] + NADP+ <=> 3-Oxotetradecanoyl-[acp] + NADPH + H+ (R04566, EC 1.1.1.100). Catalysed by 3-oxoacyl-[acyl-carrier protein] reductase: A7J05_00385, A7J05_02500, A7J05_05500, A7J05_07660, A7J05_16470, A7J05_27740, A7J05_27855, A7J05_30290, A7J05_31915, A7J05_36350.
Tetradecanoyl-[acp] + Malonyl-[acyl-carrier protein] => 3-Oxohexadecanoyl-[acp]. Tetradecanoyl-[acp] + Malonyl-[acyl-carrier protein] <=> 3-Oxohexadecanoyl-[acp] + CO2 + Acyl-carrier protein (R04968, EC 2.3.1.179). Catalysed by 3-oxoacyl-[acyl-carrier-protein] synthase II: A7J05_03570, A7J05_12120, A7J05_13385, A7J05_16475, A7J05_16480, A7J05_21390, A7J05_24955, A7J05_34510.
3-Oxohexadecanoyl-[acp] => (3R)-3-Hydroxypalmitoyl-[acyl-carrier protein]. (3R)-3-Hydroxypalmitoyl-[acyl-carrier protein] + NADP+ <=> 3-Oxohexadecanoyl-[acp] + NADPH + H+ (R04543, EC 1.1.1.100). Catalysed by 3-oxoacyl-[acyl-carrier protein] reductase: A7J05_00385, A7J05_02500, A7J05_05500, A7J05_07660, A7J05_16470, A7J05_27740, A7J05_27855, A7J05_30290, A7J05_31915, A7J05_36350.
(6Z,9Z,12Z,15Z,18Z,21Z)-Tetracosahexaenoyl-CoA => (2E,6Z,9Z,12Z,15Z,18Z,21Z)-Tetracosaheptaenoyl-CoA. (6Z,9Z,12Z,15Z,18Z,21Z)-Tetracosahexaenoyl-CoA + Oxygen <=> (2E,6Z,9Z,12Z,15Z,18Z,21Z)-Tetracosaheptaenoyl-CoA + Hydrogen peroxide (R07934, EC 1.3.3.6). Catalysed by acyl-CoA oxidase: A7J05_34085.
(6Z,9Z,12Z,15Z,18Z)-Tetracosapentaenoyl-CoA => (2E,6Z,9Z,12Z,15Z,18Z)-Tetracosahexaenoyl-CoA. (6Z,9Z,12Z,15Z,18Z)-Tetracosapentaenoyl-CoA + Oxygen <=> (2E,6Z,9Z,12Z,15Z,18Z)-Tetracosahexaenoyl-CoA + Hydrogen peroxide (R07950, EC 1.3.3.6). Catalysed by acyl-CoA oxidase: A7J05_34085.
Hexadecanoic acid => Palmitoyl-CoA. ATP + Hexadecanoic acid + CoA <=> AMP + Palmitoyl-CoA + Diphosphate (R01280, EC 6.2.1.3). Catalysed by long-chain-fatty-acid---CoA ligase: A7J05_03720, A7J05_05975, A7J05_23615, A7J05_24260, A7J05_26220, A7J05_28530, A7J05_35890.
Hexadecanoyl-[acp] => 3-Oxostearoyl-[acp]. Hexadecanoyl-[acp] + Malonyl-[acyl-carrier protein] <=> 3-Oxostearoyl-[acp] + Acyl-carrier protein + CO2 (R07762, EC 2.3.1.179). Catalysed by 3-oxoacyl-[acyl-carrier-protein] synthase II: A7J05_03570, A7J05_12120, A7J05_13385, A7J05_16475, A7J05_16480, A7J05_21390, A7J05_24955, A7J05_34510.
3-Oxostearoyl-[acp] => (3R)-3-Hydroxyoctadecanoyl-[acyl-carrier protein]. 3-Oxostearoyl-[acp] + NADPH + H+ <=> (3R)-3-Hydroxyoctadecanoyl-[acyl-carrier protein] + NADP+ (R07763, EC 1.1.1.100). Catalysed by 3-oxoacyl-[acyl-carrier protein] reductase: A7J05_00385, A7J05_02500, A7J05_05500, A7J05_07660, A7J05_16470, A7J05_27740, A7J05_27855, A7J05_30290, A7J05_31915, A7J05_36350.
Links Octadecanoyl-[acyl-carrier protein] and Oleoyl-[acyl-carrier protein]. Octadecanoyl-[acyl-carrier protein] + 2 Reduced ferredoxin + Oxygen + 2 H+ <=> Oleoyl-[acyl-carrier protein] + 2 Oxidized ferredoxin + 2 H2O (R03370, EC 1.14.19.2). Catalysed by acyl-[acyl-carrier protein] desaturase: A7J05_05350.
Links Stearoyl-CoA and Oleoyl-CoA. Stearoyl-CoA + 2 Ferrocytochrome b5 + Oxygen + 2 H+ <=> Oleoyl-CoA + 2 Ferricytochrome b5 + 2 H2O (R02222, EC 1.14.19.1). Catalysed by stearoyl-CoA desaturase (Delta-9 desaturase): A7J05_21080.
Links Stearoyl-CoA and Oleoyl-CoA. Stearoyl-CoA + NADPH + H+ + Oxygen <=> Oleoyl-CoA + NADP+ + 2 H2O (R12048, EC 1.14.19.-). Catalysed by NADPH-dependent stearoyl-CoA 9-desaturase: A7J05_34925; stearoyl-CoA 9-desaturase NADPH oxidoreductase: A7J05_34930.

[Modules complete in this genome]
beta-Oxidation, acyl-CoA synthesis (M00086)
beta-Oxidation (M00087)

[Related pathways]
Citrate cycle (TCA cycle)
